SRR9275011.asm1 (Gibbons-Lab/2021_microbiome_course_data): Tyrosine, Tryptophan, and Phenylalanine Metabolism
Organism: an organism or community that the file does not name
21 reactions and 23 genes.
The model file names no subsystems; reactions are grouped by the subsystem or pathway that their identifiers have in BiGG, VMH, KEGG or MetaCyc, so a group may be only a fragment of its pathway.

1. 3-deoxy-D-arabino-heptulosonate 7-phosphate synthetase (DDPA), EC 2.5.1.54
   D-Erythrose 4-phosphate + H2O + Phosphoenolpyruvate → 2-Dehydro-3-deoxy-D-arabino-heptonate 7-phosphate + Phosphate  (cytosol)
   Genes: k141_15_12 or k141_15_13

2. 3-dehydroquinate synthase (DHQS), EC 4.2.3.4
   2-Dehydro-3-deoxy-D-arabino-heptonate 7-phosphate → 3-Dehydroquinate + Phosphate  (cytosol)
   Genes: k141_38_27

3. 3-dehydroquinate dehydratase, irreversible (DHQTi), EC 4.2.1.10
   3-Dehydroquinate → 3-Dehydroshikimate + H2O  (cytosol)
   Genes: k141_30_41 or k141_38_27 or k141_38_28

4. Shikimate dehydrogenase (SHK3Dr), EC 1.1.1.25, 1.1.1.282
   3-Dehydroshikimate + H+ + NADPH ⇌ NADP+ + Shikimate  (cytosol)
   Genes: k141_38_27 or k141_92_30

5. Shikimate kinase (SHKK), EC 2.7.1.71
   ATP + Shikimate → ADP + H+ + Shikimate 5-phosphate  (cytosol)
   Genes: k141_38_27

6. 3-phosphoshikimate 1-carboxyvinyltransferase (PSCVT), EC 2.5.1.19
   Phosphoenolpyruvate + Shikimate 5-phosphate ⇌ 5-O-(1-Carboxyvinyl)-3-phosphoshikimate + Phosphate  (cytosol)
   Genes: k141_38_27 or k141_68_28

7. Chorismate synthase (CHORS), EC 4.2.3.5
   5-O-(1-Carboxyvinyl)-3-phosphoshikimate → Chorismate + Phosphate  (cytosol)
   Genes: k141_38_26

8. Anthranilate synthase (ANS), EC 4.1.3.27
   Chorismate + L-Glutamine → Anthranilate + L-Glutamate + H+ + Pyruvate  (cytosol)
   Genes: k141_76_27 or k141_92_46 or (k141_48_20 and k141_92_46) or (k141_76_27 and k141_92_46)

9. Anthranilate phosphoribosyltransferase (ANPRT), EC 2.4.2.18
   Anthranilate + 5-Phospho-alpha-D-ribose 1-diphosphate → Diphosphate + N-(5-Phospho-D-ribosyl)anthranilate  (cytosol)
   Genes: k141_48_20 or k141_76_27 or k141_92_46

10. Phosphoribosylanthranilate isomerase (irreversible) (PRAIi), EC 5.3.1.24
   N-(5-Phospho-D-ribosyl)anthranilate → 1-(2-Carboxyphenylamino)-1-deoxy-D-ribulose 5-phosphate  (cytosol)
   Genes: k141_32_9

11. Indole-3-glycerol-phosphate synthase (IGPS), EC 4.1.1.48
   1-(2-Carboxyphenylamino)-1-deoxy-D-ribulose 5-phosphate + H+ → C'-(3-Indolyl)-glycerol 3-phosphate + CO2 + H2O  (cytosol)
   Genes: k141_6_5 or k141_76_27

12. Tryptophan synthase (indoleglycerol phosphate) (TRPS1), EC 4.2.1.20
   C'-(3-Indolyl)-glycerol 3-phosphate + L-Serine → Glyceraldehyde 3-phosphate + H2O + L-Tryptophan  (cytosol)
   Genes: k141_6_5 or k141_6_6 or (k141_6_5 and k141_6_6)

13. Tryptophan synthase (indoleglycerol phosphate) (TRPS3), EC 4.1.2.8, 4.2.1.20
   C'-(3-Indolyl)-glycerol 3-phosphate → Glyceraldehyde 3-phosphate + Indole  (cytosol)
   Genes: k141_6_5 or k141_6_6 or (k141_6_5 and k141_6_6)

14. Tryptophan synthase (indole) (TRPS2), EC 4.2.1.122, 4.2.1.20
   Indole + L-Serine → H2O + L-Tryptophan  (cytosol)
   Genes: k141_6_5 or (k141_6_5 and k141_6_6)

15. Phenylalanine transaminase (PHETA1), EC 2.6.1.1, 2.6.1.5, 2.6.1.57, 2.6.1.9
   2-Oxoglutarate + L-Phenylalanine ⇌ L-Glutamate + Phenylpyruvate  (cytosol)
   Genes: k141_11_45 or k141_30_5 or k141_41_1 or k141_76_58 or k141_79_167 or k141_92_22

16. Tyrosine transaminase (TYRTA), EC 2.6.1.1, 2.6.1.5, 2.6.1.57, 2.6.1.9
   2-Oxoglutarate + L-Tyrosine ⇌ 3-(4-Hydroxyphenyl)pyruvate + L-Glutamate  (cytosol)
   Genes: k141_11_45 or k141_30_5 or k141_41_1 or k141_76_58 or k141_92_22

17. Tyrosine transaminase  irreversible (TYRTAi), EC 2.6.1.1, 2.6.1.5, 2.6.1.57, 2.6.1.9
   3-(4-Hydroxyphenyl)pyruvate + L-Glutamate → 2-Oxoglutarate + L-Tyrosine  (cytosol)
   Genes: k141_30_5 or k141_79_167

18. Chorismate mutase (CHORM), EC 5.4.99.5
   Chorismate → Prephenate  (cytosol)
   Genes: k141_5_17

19. Prephenate dehydrogenase (PPND), EC 1.3.1.12
   NAD+ + Prephenate → 3-(4-Hydroxyphenyl)pyruvate + CO2 + NADH  (cytosol)
   Genes: k141_55_28 or k141_5_17

20. Prephenate dehydratase (PPNDH), EC 4.2.1.51, 4.2.1.91
   H+ + Prephenate → CO2 + H2O + Phenylpyruvate  (cytosol)
   Genes: k141_55_29

21. Indole 3 pyruvate decarboxylase (INDPYRD), EC 4.1.1.43, 4.1.1.74
   H+ + Indolepyruvate ⇌ CO2 + Indole 3 acetaldehyde  (cytosol)